One subsystem of pair5_40-250GAP (csiro/PLUM), a genome-scale metabolic model of Pseudomonas aeruginosa PAO1: 20 reactions and 29 genes.
The model file names no subsystems; reactions are grouped by the subsystem or pathway that their identifiers have in BiGG, VMH, KEGG or MetaCyc, so a group may be only a fragment of its pathway.

- D-Ribulose 5-phosphate <=> D-Arabinose 5-phosphate in the cytosol. arabinose-5-phosphate isomerase (EC 5.3.1.13), encoded by PA4457.
- N-Acetyl-D-glucosamine 6-phosphate + H2O => Acetate + D-Glucosamine 6-phosphate in the cytosol. N-acetylglucosamine-6-phosphate deacetylase (EC 3.5.1.25), encoded by PA3758.
- D-Glyceraldehyde + H+ + NADH <=> Glycerol + NAD+ in the cytosol. alcohol dehydrogenase (glycerol) (EC 1.1.1.21, 1.1.1.72), encoded by adhC.
- ATP + Glycerol => ADP + sn-Glycerol 3-phosphate + H+ in the cytosol. glycerol kinase (EC 2.7.1.30), encoded by glpK or PA3579 or PA1487.
- Acetaldehyde + H2O + NAD+ => Acetate + 2 H+ + NADH in the cytosol. aldehyde dehydrogenase (acetaldehyde, NAD) (EC 1.2.1.3, 1.2.1.5), encoded by exaC or PA4022 or PA0219 or PA5312.
- Butanoyl-CoA + FAD + H2O + NAD+ => Acetoacetyl-CoA + FADH2 + H+ + NADH in the cytosol. fatty acid oxidation (Butanoyl-CoA ), no gene assigned.
- L-Fuculose 1-phosphate <=> Dihydroxyacetone phosphate + L-Lactaldehyde in the cytosol. L-fuculose 1-phosphate aldolase (EC 4.1.2.17), encoded by PA1683.
- ATP + D-Gluconate => 6-Phospho-D-gluconate + ADP + H+ in the cytosol. gluconokinase (EC 2.7.1.12), encoded by PA2321 or PA2321.
- D-Mannitol 1-phosphate + NAD+ <=> D-Fructose 6-phosphate + H+ + NADH in the cytosol. mannitol-1-phosphate 5-dehydrogenase (EC 1.1.1.17), encoded by mtlD.
- D-Mannose 6-phosphate <=> D-Fructose 6-phosphate in the cytosol. mannose-6-phosphate isomerase (EC 5.3.1.8), encoded by wbpW or algA.
- (R)-Methylmalonyl-CoA <=> (S)-Methylmalonyl-CoA in the cytosol. methylmalonyl-CoA epimerase (EC 5.1.99.1), no gene assigned.
- (R)-Methylmalonyl-CoA => Succinyl-CoA in the cytosol. methylmalonyl-CoA mutase, no gene assigned.
- ATP + D-Tagatose 6-phosphate => ADP + H+ + D-Tagatose 1,6-biphosphate in the cytosol. Phosphofructokinase (EC 2.7.1.11, 2.7.1.144, 2.7.1.56), encoded by fruK.
- 2-Phosphoglycolate + H2O => Glycolate + Phosphate in the cytosol. phosphoglycolate phosphatase (EC 3.1.3.18), encoded by PA3172 or PA3941 or PA0608.
- D-Mannose 1-phosphate <=> D-Mannose 6-phosphate in the cytosol. phosphomannomutase (EC 5.4.2.8), encoded by algC.
- ATP + D-Ribose => ADP + H+ + alpha-D-Ribose 5-phosphate in the cytosol. ribokinase (EC 2.7.1.15), encoded by rbsK.
- H2O + Trehalose => 2 D-Glucose in the cytosol. alpha,alpha-trehalase (EC 3.2.1.28), encoded by treA.
- UDPglucose <=> UDPgalactose in the cytosol. UDPglucose 4-epimerase (EC 5.1.3.2), encoded by wbpM or galE or wbpK or PA4068.
- alpha-D-Galactose 1-phosphate + UDPglucose <=> D-Glucose 1-phosphate + UDPgalactose in the cytosol. UDPglucose--hexose-1-phosphate uridylyltransferase (EC 2.7.7.12), encoded by galU.
- ATP + D-Xylulose => ADP + H+ + D-Xylulose 5-phosphate in the cytosol. xylulokinase (EC 2.7.1.17), encoded by PA3024 or mtlY.

Genes: PA4457, PA3758, adhC, exaC, PA4022, PA0219, PA5312, PA1683, glpK, PA3579, PA1487, PA2321, mtlD, wbpW, algA, fruK, PA3172, PA3941, PA0608, algC, rbsK, treA, wbpM, galE, wbpK, PA4068, galU, PA3024, mtlY

Subsystem: Alternate Carbon Metabolism